# Biosynthesis of secondary metabolites - Pyrobaculum sp. WP30 (part 1 of 2)
KEGG pathway pyw01110
Organism: Pyrobaculum sp. WP30 (Prokaryotes > Archaea > Thermoproteota > Pyrobaculum)
Projected from a reference pathway through KEGG orthologs, so not all of it need apply to this organism.
Class: Pathway map

Valine/isoleucine biosynthesis, pyruvate => valine / 2-oxobutanoate => isoleucine (module M00019, complete in this genome)
Step 1: Pyruvate <=> (S)-2-Acetolactate. (S)-2-Acetolactate + CO2 <=> 2 Pyruvate (R00226, EC 2.2.1.6). Catalysed by acetolactate synthase I/II/III large subunit: PYWP30_01664, PYWP30_02167; acetolactate synthase II small subunit: PYWP30_01665.
Step 2: (S)-2-Acetolactate <=> 3-Hydroxy-3-methyl-2-oxobutanoic acid (R05071, EC 1.1.1.86). Catalysed by ketol-acid reductoisomerase: PYWP30_01666.
Step 3: 3-Hydroxy-3-methyl-2-oxobutanoic acid <=> (R)-2,3-Dihydroxy-3-methylbutanoate. (R)-2,3-Dihydroxy-3-methylbutanoate + NADP+ <=> 3-Hydroxy-3-methyl-2-oxobutanoic acid + NADPH + H+ (R04440, EC 1.1.1.86). Catalysed by ketol-acid reductoisomerase: PYWP30_01666.
- Alternative to steps 2-3: (S)-2-Acetolactate => (R)-2,3-Dihydroxy-3-methylbutanoate. (R)-2,3-Dihydroxy-3-methylbutanoate + NADP+ <=> (S)-2-Acetolactate + NADPH + H+ (R04439, EC 1.1.1.86). Catalysed by ketol-acid reductoisomerase: PYWP30_01666.
Step 4: (R)-2,3-Dihydroxy-3-methylbutanoate <=> 3-Methyl-2-oxobutanoic acid. (R)-2,3-Dihydroxy-3-methylbutanoate <=> 3-Methyl-2-oxobutanoic acid + H2O (R04441, EC 4.2.1.9). Catalysed by dihydroxy-acid dehydratase: PYWP30_02173.
Step 5: 3-Methyl-2-oxobutanoic acid <=> L-Valine. L-Valine + 2-Oxoglutarate <=> 3-Methyl-2-oxobutanoic acid + L-Glutamate (R01214, EC 2.6.1.42). Catalysed by branched-chain amino acid aminotransferase: PYWP30_01667.
Step 6: New starting compound: 2-Oxobutanoate <=> (S)-2-Aceto-2-hydroxybutanoate. Pyruvate + 2-Oxobutanoate <=> (S)-2-Aceto-2-hydroxybutanoate + CO2 (R08648, EC 2.2.1.6). Catalysed by acetolactate synthase I/II/III large subunit: PYWP30_01664, PYWP30_02167; acetolactate synthase II small subunit: PYWP30_01665.
Step 7: (S)-2-Aceto-2-hydroxybutanoate <=> (R)-3-Hydroxy-3-methyl-2-oxopentanoate (R05069, EC 1.1.1.86). Catalysed by ketol-acid reductoisomerase: PYWP30_01666.
Step 8: (R)-3-Hydroxy-3-methyl-2-oxopentanoate <=> (R)-2,3-Dihydroxy-3-methylpentanoate. (R)-2,3-Dihydroxy-3-methylpentanoate + NADP+ <=> (R)-3-Hydroxy-3-methyl-2-oxopentanoate + NADPH + H+ (R05068, EC 1.1.1.86). Catalysed by ketol-acid reductoisomerase: PYWP30_01666.
Step 9: (R)-2,3-Dihydroxy-3-methylpentanoate <=> (S)-3-Methyl-2-oxopentanoic acid. (R)-2,3-Dihydroxy-3-methylpentanoate <=> (S)-3-Methyl-2-oxopentanoic acid + H2O (R05070, EC 4.2.1.9). Catalysed by dihydroxy-acid dehydratase: PYWP30_02173.
Step 10: (S)-3-Methyl-2-oxopentanoic acid <=> L-Isoleucine. L-Isoleucine + 2-Oxoglutarate <=> (S)-3-Methyl-2-oxopentanoic acid + L-Glutamate (R02199, EC 2.6.1.42). Catalysed by branched-chain amino acid aminotransferase: PYWP30_01667.

Shikimate pathway, phosphoenolpyruvate + erythrose-4P => chorismate (module M00022, complete in this genome)
Step 1: Phosphoenolpyruvate + D-Erythrose 4-phosphate <=> 2-Dehydro-3-deoxy-D-arabino-heptonate 7-phosphate. Phosphoenolpyruvate + D-Erythrose 4-phosphate + H2O <=> 2-Dehydro-3-deoxy-D-arabino-heptonate 7-phosphate + Orthophosphate (R01826, EC 2.5.1.54). Catalysed by 3-deoxy-7-phosphoheptulonate synthase: PYWP30_00869.
Step 2: 2-Dehydro-3-deoxy-D-arabino-heptonate 7-phosphate <=> 3-Dehydroquinate. 2-Dehydro-3-deoxy-D-arabino-heptonate 7-phosphate <=> 3-Dehydroquinate + Orthophosphate (R03083, EC 4.2.3.4). Catalysed by 3-dehydroquinate synthase: PYWP30_00864.
Step 3: 3-Dehydroquinate <=> 3-Dehydroshikimate. 3-Dehydroquinate <=> 3-Dehydroshikimate + H2O (R03084, EC 4.2.1.10). Catalysed by 3-dehydroquinate dehydratase I: PYWP30_00885.
Step 4: 3-Dehydroshikimate <=> Shikimate. Shikimate + NADP+ <=> 3-Dehydroshikimate + NADPH + H+ (R02413, EC 1.1.1.25). Catalysed by shikimate dehydrogenase: PYWP30_00855.
Step 5: Shikimate <=> Shikimate 3-phosphate. ATP + Shikimate <=> ADP + Shikimate 3-phosphate (R02412, EC 2.7.1.71). Catalysed by shikimate kinase: PYWP30_00888.
Step 6: Shikimate 3-phosphate <=> 5-O-(1-Carboxyvinyl)-3-phosphoshikimate. Phosphoenolpyruvate + Shikimate 3-phosphate <=> Orthophosphate + 5-O-(1-Carboxyvinyl)-3-phosphoshikimate (R03460, EC 2.5.1.19). Catalysed by 3-phosphoshikimate 1-carboxyvinyltransferase: PYWP30_00863.
Step 7: 5-O-(1-Carboxyvinyl)-3-phosphoshikimate <=> Chorismate. 5-O-(1-Carboxyvinyl)-3-phosphoshikimate <=> Chorismate + Orthophosphate (R01714, EC 4.2.3.5). Catalysed by chorismate synthase: PYWP30_00854.

C5 isoprenoid biosynthesis, mevalonate pathway, archaea (module M00849, complete in this genome)
Step 1: Acetyl-CoA <=> Acetoacetyl-CoA. 2 Acetyl-CoA <=> CoA + Acetoacetyl-CoA (R00238, EC 2.3.1.16, 2.3.1.9). Catalysed by acetyl-CoA C-acetyltransferase: PYWP30_00325, PYWP30_01438, PYWP30_01932, PYWP30_01933; acetyl-CoA acyltransferase: PYWP30_01086.
Step 2: Acetoacetyl-CoA + Acetyl-CoA <=> (S)-3-Hydroxy-3-methylglutaryl-CoA. (S)-3-Hydroxy-3-methylglutaryl-CoA + CoA <=> Acetyl-CoA + H2O + Acetoacetyl-CoA (R01978, EC 2.3.3.10). Catalysed by hydroxymethylglutaryl-CoA synthase: PYWP30_01436.
Step 3: (S)-3-Hydroxy-3-methylglutaryl-CoA <=> (R)-Mevalonate. Reaction R02082 or R02081. No gene is listed for this step.
Step 4: (R)-Mevalonate <=> (R)-5-Phosphomevalonate. ATP + (R)-Mevalonate <=> ADP + (R)-5-Phosphomevalonate (R02245, EC 2.7.1.36). Catalysed by mevalonate kinase: PYWP30_01745.
Step 5: (R)-5-Phosphomevalonate <=> trans-Anhydromevalonate 5-phosphate. (R)-5-Phosphomevalonate <=> trans-Anhydromevalonate 5-phosphate + H2O (R12894, EC 4.2.1.182). Catalysed by phosphomecalonate degydratase small subunit: PYWP30_01480; phosphomecalonate degydratase large subunit: PYWP30_01479.
Step 6: trans-Anhydromevalonate 5-phosphate <=> Isopentenyl phosphate. trans-Anhydromevalonate 5-phosphate <=> Isopentenyl phosphate + CO2 (R12895, EC 4.1.1.126). Catalysed by flavin prenyltransferase: PYWP30_00626; anhydromevalonate phosphate decarboxylase: PYWP30_01477.
Step 7: From the product of step 3: (R)-Mevalonate <=> (R)-Mevalonate 3-phosphate. Reaction R10779. No gene is listed for this step.
Step 8: (R)-Mevalonate 3-phosphate <=> (R)-Mevalonate 3,5-bisphosphate. Reaction R10780. No gene is listed for this step.
Step 9: (R)-Mevalonate 3,5-bisphosphate <=> Isopentenyl phosphate. Reaction R10781. No gene is listed for this step.
Step 10: Isopentenyl phosphate <=> Isopentenyl diphosphate. ATP + Isopentenyl phosphate <=> ADP + Isopentenyl diphosphate (R10093, EC 2.7.4.26). Catalysed by isopentenyl phosphate kinase: PYWP30_00187.
Step 11: Isopentenyl diphosphate <=> Dimethylallyl diphosphate (R01123, EC 5.3.3.2). Catalysed by isopentenyl-diphosphate Delta-isomerase: PYWP30_00053.

Tryptophan biosynthesis, chorismate => tryptophan (module M00023, complete in this genome)
Step 1: Chorismate <=> Anthranilate. Chorismate + Ammonia <=> Anthranilate + Pyruvate + H2O (R00985, EC 4.1.3.27). Catalysed by anthranilate synthase component I: PYWP30_01228; anthranilate synthase component II: PYWP30_01229. Alternatively: Chorismate + L-Glutamine <=> Anthranilate + Pyruvate + L-Glutamate (R00986, EC 4.1.3.27). Catalysed by anthranilate synthase component I: PYWP30_01228; anthranilate synthase component II: PYWP30_01229.
Step 2: Anthranilate <=> N-(5-Phospho-D-ribosyl)anthranilate. N-(5-Phospho-D-ribosyl)anthranilate + Diphosphate <=> Anthranilate + 5-Phospho-alpha-D-ribose 1-diphosphate (R01073, EC 2.4.2.18). Catalysed by anthranilate phosphoribosyltransferase: PYWP30_01227.
Step 3: N-(5-Phospho-D-ribosyl)anthranilate <=> 1-(2-Carboxyphenylamino)-1-deoxy-D-ribulose 5-phosphate (R03509, EC 5.3.1.24). Catalysed by phosphoribosylanthranilate isomerase: PYWP30_01224; indole-3-glycerol phosphate synthase / phosphoribosylanthranilate isomerase: PYWP30_02130.
Step 4: 1-(2-Carboxyphenylamino)-1-deoxy-D-ribulose 5-phosphate <=> Indoleglycerol phosphate. 1-(2-Carboxyphenylamino)-1-deoxy-D-ribulose 5-phosphate <=> Indoleglycerol phosphate + CO2 + H2O (R03508, EC 4.1.1.48). Catalysed by indole-3-glycerol phosphate synthase / phosphoribosylanthranilate isomerase: PYWP30_02130.
Step 5: Indoleglycerol phosphate <=> L-Tryptophan. L-Serine + Indoleglycerol phosphate <=> L-Tryptophan + D-Glyceraldehyde 3-phosphate + H2O (R02722, EC 4.2.1.20). Catalysed by tryptophan synthase alpha chain: PYWP30_01230; tryptophan synthase beta chain: PYWP30_00560, PYWP30_01225.

Threonine biosynthesis, aspartate => homoserine => threonine (module M00018, complete in this genome)
Step 1: L-Aspartate <=> 4-Phospho-L-aspartate. ATP + L-Aspartate <=> ADP + 4-Phospho-L-aspartate (R00480, EC 2.7.2.4). Catalysed by aspartate kinase: PYWP30_01980.
Step 2: 4-Phospho-L-aspartate <=> L-Aspartate 4-semialdehyde. L-Aspartate 4-semialdehyde + Orthophosphate + NADP+ <=> 4-Phospho-L-aspartate + NADPH + H+ (R02291, EC 1.2.1.11). Catalysed by aspartate-semialdehyde dehydrogenase: PYWP30_01981.
Step 3: L-Aspartate 4-semialdehyde <=> L-Homoserine. L-Homoserine + NAD+ <=> L-Aspartate 4-semialdehyde + NADH + H+ (R01773, EC 1.1.1.3). Catalysed by homoserine dehydrogenase: PYWP30_01982. Alternatively: L-Homoserine + NADP+ <=> L-Aspartate 4-semialdehyde + NADPH + H+ (R01775, EC 1.1.1.3). Catalysed by homoserine dehydrogenase: PYWP30_01982.
Step 4: L-Homoserine <=> O-Phospho-L-homoserine. ATP + L-Homoserine <=> ADP + O-Phospho-L-homoserine (R01771, EC 2.7.1.39). Catalysed by homoserine kinase: PYWP30_01114.
Step 5: O-Phospho-L-homoserine <=> L-Threonine. O-Phospho-L-homoserine + H2O <=> L-Threonine + Orthophosphate (R01466, EC 4.2.3.1). Catalysed by threonine synthase: PYWP30_01979.

Leucine biosynthesis, 2-oxoisovalerate => 2-oxoisocaproate (module M00432, complete in this genome)
Step 1: 3-Methyl-2-oxobutanoic acid + Acetyl-CoA <=> alpha-Isopropylmalate. alpha-Isopropylmalate + CoA <=> Acetyl-CoA + 3-Methyl-2-oxobutanoic acid + H2O (R01213, EC 2.3.3.13). Catalysed by 2-isopropylmalate synthase: PYWP30_00483, PYWP30_00912, PYWP30_00915.
Step 2: alpha-Isopropylmalate <=> (2R,3S)-3-Isopropylmalate. alpha-Isopropylmalate <=> 2-Isopropylmaleate + H2O (R03968, EC 4.2.1.33). Catalysed by 3-isopropylmalate/(R)-2-methylmalate dehydratase large subunit: PYWP30_00910; 3-isopropylmalate/(R)-2-methylmalate dehydratase small subunit: PYWP30_00914. Then: (2R,3S)-3-Isopropylmalate <=> 2-Isopropylmaleate + H2O (R04001, EC 4.2.1.33). Catalysed by 3-isopropylmalate/(R)-2-methylmalate dehydratase large subunit: PYWP30_00910; 3-isopropylmalate/(R)-2-methylmalate dehydratase small subunit: PYWP30_00914.
Step 3: (2R,3S)-3-Isopropylmalate => 4-Methyl-2-oxopentanoate. (2R,3S)-3-Isopropylmalate + NAD+ <=> (2S)-2-Isopropyl-3-oxosuccinate + NADH + H+ (R04426, EC 1.1.1.85). Catalysed by 3-isopropylmalate dehydrogenase: PYWP30_00916. Then: 4-Methyl-2-oxopentanoate + CO2 <=> (2S)-2-Isopropyl-3-oxosuccinate (R01652). Non-enzymatic.

C10-C20 isoprenoid biosynthesis, bacteria (module M00364, complete in this genome)
Step 1: Dimethylallyl diphosphate + Isopentenyl diphosphate <=> Geranyl diphosphate. Dimethylallyl diphosphate + Isopentenyl diphosphate <=> Diphosphate + Geranyl diphosphate (R01658, EC 2.5.1.1). Catalysed by geranylgeranyl diphosphate synthase, type I: PYWP30_00188.
Step 2: Geranyl diphosphate + Isopentenyl diphosphate <=> trans,trans-Farnesyl diphosphate. Geranyl diphosphate + Isopentenyl diphosphate <=> Diphosphate + trans,trans-Farnesyl diphosphate (R02003, EC 2.5.1.10). Catalysed by geranylgeranyl diphosphate synthase, type I: PYWP30_00188.
Step 3: trans,trans-Farnesyl diphosphate + Isopentenyl diphosphate <=> Geranylgeranyl diphosphate. trans,trans-Farnesyl diphosphate + Isopentenyl diphosphate <=> Diphosphate + Geranylgeranyl diphosphate (R02061, EC 2.5.1.29). Catalysed by geranylgeranyl diphosphate synthase, type I: PYWP30_00188.

Histidine biosynthesis, PRPP => histidine (module M00026, partly present)
Step 1: 5-Phospho-alpha-D-ribose 1-diphosphate <=> 1-(5-Phospho-D-ribosyl)-ATP. 1-(5-Phospho-D-ribosyl)-ATP + Diphosphate <=> ATP + 5-Phospho-alpha-D-ribose 1-diphosphate (R01071, EC 2.4.2.17). Catalysed by ATP phosphoribosyltransferase: PYWP30_00169.
Step 2: 1-(5-Phospho-D-ribosyl)-ATP <=> Phosphoribosyl-AMP. 1-(5-Phospho-D-ribosyl)-ATP + H2O <=> Phosphoribosyl-AMP + Diphosphate (R04035, EC 3.6.1.31). Catalysed by phosphoribosyl-ATP pyrophosphohydrolase: PYWP30_00171.
Step 3: Phosphoribosyl-AMP <=> 5-(5-Phospho-D-ribosylaminoformimino)-1-(5-phosphoribosyl)-imidazole-4-carboxamide. Phosphoribosyl-AMP + H2O <=> 5-(5-Phospho-D-ribosylaminoformimino)-1-(5-phosphoribosyl)-imidazole-4-carboxamide (R04037, EC 3.5.4.19). Catalysed by phosphoribosyl-AMP cyclohydrolase: PYWP30_00167.
Step 4: 5-(5-Phospho-D-ribosylaminoformimino)-1-(5-phosphoribosyl)-imidazole-4-carboxamide <=> N-(5'-Phospho-D-1'-ribulosylformimino)-5-amino-1-(5''-phospho-D-ribosyl)-4-imidazolecarboxamide (R04640, EC 5.3.1.16). Catalysed by phosphoribosylformimino-5-aminoimidazole carboxamide ribotide isomerase: PYWP30_00176.
Step 5: N-(5'-Phospho-D-1'-ribulosylformimino)-5-amino-1-(5''-phospho-D-ribosyl)-4-imidazolecarboxamide <=> D-erythro-1-(Imidazol-4-yl)glycerol 3-phosphate. N-(5'-Phospho-D-1'-ribulosylformimino)-5-amino-1-(5''-phospho-D-ribosyl)-4-imidazolecarboxamide + L-Glutamine <=> D-erythro-1-(Imidazol-4-yl)glycerol 3-phosphate + 1-(5'-Phosphoribosyl)-5-amino-4-imidazolecarboxamide + L-Glutamate (R04558, EC 4.3.2.10). Catalysed by imidazole glycerol-phosphate synthase subunit HisF: PYWP30_00173; imidazole glycerol-phosphate synthase subunit HisH: PYWP30_00166.
Step 6: D-erythro-1-(Imidazol-4-yl)glycerol 3-phosphate <=> 3-(Imidazol-4-yl)-2-oxopropyl phosphate. D-erythro-1-(Imidazol-4-yl)glycerol 3-phosphate <=> 3-(Imidazol-4-yl)-2-oxopropyl phosphate + H2O (R03457, EC 4.2.1.19). Catalysed by imidazoleglycerol-phosphate dehydratase: PYWP30_00175.
Step 7: 3-(Imidazol-4-yl)-2-oxopropyl phosphate <=> L-Histidinol phosphate. L-Histidinol phosphate + 2-Oxoglutarate <=> 3-(Imidazol-4-yl)-2-oxopropyl phosphate + L-Glutamate (R03243, EC 2.6.1.9). Catalysed by histidinol-phosphate aminotransferase: PYWP30_00134, PYWP30_00168.
Step 8: L-Histidinol phosphate <=> L-Histidinol. Reaction R03013. No gene is listed for this step.
Step 9: L-Histidinol <=> L-Histidinal. L-Histidinol + NAD+ <=> L-Histidinal + NADH + H+ (R03012, EC 1.1.1.23). Catalysed by histidinol dehydrogenase: PYWP30_00172.
Step 10: L-Histidinal <=> L-Histidine. L-Histidinal + H2O + NAD+ <=> L-Histidine + NADH + H+ (R01163, EC 1.1.1.23). Catalysed by histidinol dehydrogenase: PYWP30_00172.

Siroheme biosynthesis, glutamyl-tRNA => siroheme (module M00846, partly present)
Step 1: L-Glutamyl-tRNA(Glu) <=> (S)-4-Amino-5-oxopentanoate. L-Glutamyl-tRNA(Glu) + NADPH + H+ <=> (S)-4-Amino-5-oxopentanoate + tRNA(Glu) + NADP+ (R04109, EC 1.2.1.70). Catalysed by glutamyl-tRNA reductase: PYWP30_02162.
Step 2: (S)-4-Amino-5-oxopentanoate <=> 5-Aminolevulinate. 5-Aminolevulinate <=> (S)-4-Amino-5-oxopentanoate (R02272, EC 5.4.3.8). Catalysed by glutamate-1-semialdehyde 2,1-aminomutase: PYWP30_02138.
Step 3: 5-Aminolevulinate <=> Porphobilinogen. 2 5-Aminolevulinate <=> Porphobilinogen + 2 H2O (R00036, EC 4.2.1.24). Catalysed by porphobilinogen synthase: PYWP30_01099.
Step 4: Porphobilinogen <=> Hydroxymethylbilane. 4 Porphobilinogen + H2O <=> Hydroxymethylbilane + 4 Ammonia (R00084, EC 2.5.1.61). Catalysed by hydroxymethylbilane synthase: PYWP30_01107.
Step 5: Hydroxymethylbilane <=> Uroporphyrinogen III. Hydroxymethylbilane <=> Uroporphyrinogen III + H2O (R03165, EC 4.2.1.75). Catalysed by uroporphyrinogen-III synthase: PYWP30_00399, PYWP30_02136.
Step 6: Uroporphyrinogen III <=> Precorrin 2. 2 S-Adenosyl-L-methionine + Uroporphyrinogen III <=> 2 S-Adenosyl-L-homocysteine + Precorrin 2 (R03194, EC 2.1.1.107). Catalysed by uroporphyrin-III C-methyltransferase: PYWP30_02137.
Step 7: Precorrin 2 <=> Sirohydrochlorin. Precorrin 2 + NAD+ <=> Sirohydrochlorin + NADH + H+ (R03947, EC 1.3.1.76). Catalysed by precorrin-2 dehydrogenase: PYWP30_02134.
Step 8: Sirohydrochlorin <=> Siroheme. Reaction R02864. No gene is listed for this step.

Glyoxylate cycle (module M00012, partly present)
Step 1: Acetyl-CoA + Oxaloacetate <=> Citrate. Citrate + CoA <=> Acetyl-CoA + H2O + Oxaloacetate (R00351, EC 2.3.3.5). Catalysed by 2-methylcitrate synthase: PYWP30_00758, PYWP30_01033.
Step 2: Citrate <=> cis-Aconitate. Citrate <=> cis-Aconitate + H2O (R01325, EC 4.2.1.3). Catalysed by aconitate hydratase A / 2-methylisocitrate dehydratase: PYWP30_00634.
Step 3: cis-Aconitate <=> Isocitrate. Isocitrate <=> cis-Aconitate + H2O (R01900, EC 4.2.1.3). Catalysed by aconitate hydratase A / 2-methylisocitrate dehydratase: PYWP30_00634.
Step 4: Isocitrate <=> Glyoxylate. Reaction R00479. No gene is listed for this step.
Step 5: Acetyl-CoA + Glyoxylate <=> (S)-Malate. (S)-Malate + CoA <=> Acetyl-CoA + H2O + Glyoxylate (R00472, EC 2.3.3.9). Catalysed by malate synthase: PYWP30_00462.
Step 6: (S)-Malate <=> Oxaloacetate. (S)-Malate + NAD+ <=> Oxaloacetate + NADH + H+ (R00342, EC 1.1.1.37). Catalysed by malate dehydrogenase: PYWP30_01600.

Ornithine-ammonia cycle (module M00978, partly present)
Step 1: Ammonia <=> L-Glutamine. ATP + L-Glutamate + Ammonia <=> ADP + Orthophosphate + L-Glutamine (R00253, EC 6.3.1.2). Catalysed by glutamine synthetase: PYWP30_00919.
Step 2: L-Glutamine <=> Carbamoyl phosphate. 2 ATP + L-Glutamine + HCO3- + H2O <=> 2 ADP + Orthophosphate + L-Glutamate + Carbamoyl phosphate (R00575, EC 6.3.5.5). Catalysed by carbamoyl-phosphate synthase large subunit: PYWP30_00147; carbamoyl-phosphate synthase small subunit: PYWP30_00146.
Step 3: Carbamoyl phosphate <=> L-Citrulline. Carbamoyl phosphate + L-Ornithine <=> Orthophosphate + L-Citrulline (R01398, EC 2.1.3.3). Catalysed by ornithine carbamoyltransferase: PYWP30_00911.
Step 4: L-Citrulline <=> N-(L-Arginino)succinate. ATP + L-Citrulline + L-Aspartate <=> AMP + Diphosphate + N-(L-Arginino)succinate (R01954, EC 6.3.4.5). Catalysed by argininosuccinate synthase: PYWP30_01973.
Step 5: N-(L-Arginino)succinate <=> L-Arginine. N-(L-Arginino)succinate <=> Fumarate + L-Arginine (R01086, EC 4.3.2.1). Catalysed by argininosuccinate lyase: PYWP30_01971.
Step 6: L-Arginine <=> CO2 + Ammonia. Reaction R13308. No gene is listed for this step.

Pantothenate biosynthesis, valine/L-aspartate => pantothenate (module M00119, partly present)
Step 1: L-Valine <=> 3-Methyl-2-oxobutanoic acid. Reaction R01214 (PYWP30_01667), as in step 5 of module M00019.
Step 2: 3-Methyl-2-oxobutanoic acid <=> 2-Dehydropantoate. 5,10-Methylenetetrahydrofolate + 3-Methyl-2-oxobutanoic acid + H2O <=> Tetrahydrofolate + 2-Dehydropantoate (R01226, EC 2.1.2.11). Catalysed by 3-methyl-2-oxobutanoate hydroxymethyltransferase: PYWP30_00489.
Step 3: 2-Dehydropantoate <=> (R)-Pantoate. (R)-Pantoate + NADP+ <=> 2-Dehydropantoate + NADPH + H+ (R02472, EC 1.1.1.169). Catalysed by 2-dehydropantoate 2-reductase: PYWP30_00490.
Step 4: New starting compound: L-Aspartate <=> beta-Alanine. L-Aspartate <=> beta-Alanine + CO2 (R00489, EC 4.1.1.11). Catalysed by aspartate 1-decarboxylase: PYWP30_02108.
Step 5: (R)-Pantoate + beta-Alanine <=> Pantothenate. Reaction R02473. No gene is listed for this step.

Bacterioruberin biosynthesis, archaea, lycopene => bacterioruberin (module M01041, partly present)
Step 1: Lycopene <=> Dihydroisopentenyldehydrorhodopin. Dimethylallyl diphosphate + Lycopene + H2O <=> Dihydroisopentenyldehydrorhodopin + Diphosphate (R12285, EC 2.5.1.150). Catalysed by lycopene elongase/hydratase (dihydrobisanhydrobacterioruberin-forming): PYWP30_01287.
Step 2: Dihydroisopentenyldehydrorhodopin <=> Isopentenyldehydrorhodopin. Dihydroisopentenyldehydrorhodopin + Acceptor <=> Isopentenyldehydrorhodopin + Reduced acceptor (R12708, EC 1.3.99.37). Catalysed by 1-hydroxy-2-isopentenylcarotenoid 3,4-desaturase: PYWP30_01285.
Step 3: Isopentenyldehydrorhodopin <=> Dihydrobisanhydrobacterioruberin. Dimethylallyl diphosphate + Isopentenyldehydrorhodopin + H2O <=> Dihydrobisanhydrobacterioruberin + Diphosphate (R12286, EC 2.5.1.150). Catalysed by lycopene elongase/hydratase (dihydrobisanhydrobacterioruberin-forming): PYWP30_01287.
Step 4: Dihydrobisanhydrobacterioruberin <=> Bisanhydrobacterioruberin. Dihydrobisanhydrobacterioruberin + Acceptor <=> Bisanhydrobacterioruberin + Reduced acceptor (R12709, EC 1.3.99.37). Catalysed by 1-hydroxy-2-isopentenylcarotenoid 3,4-desaturase: PYWP30_01285.
Step 5: Bisanhydrobacterioruberin <=> Monoanhydrobacterioruberin. Reaction R12712. No gene is listed for this step.
Step 6: Monoanhydrobacterioruberin <=> Bacterioruberin. Reaction R12711. No gene is listed for this step.

Heme biosynthesis, archaea, siroheme => heme (module M00847, partly present)
Step 1: Siroheme <=> 12,18-Didecarboxysiroheme. Reaction R12000. No gene is listed for this step.
Step 2: 12,18-Didecarboxysiroheme <=> Fe-coproporphyrin III (R12001). Catalysed by Fe-coproporphyrin III synthase: PYWP30_01111.
Step 3: Fe-coproporphyrin III <=> Heme. Fe-coproporphyrin III + 2 S-Adenosyl-L-methionine <=> Heme + 2 CO2 + 2 5'-Deoxyadenosine + 2 L-Methionine (R12002, EC 1.3.98.6). Catalysed by AdoMet-dependent heme synthase: PYWP30_02139.

Further reactions
- 3-Oxo-OPC8-CoA <=> OPC6-CoA. OPC6-CoA + Acetyl-CoA <=> CoA + 3-Oxo-OPC8-CoA (R07891, EC 2.3.1.16). Catalysed by acetyl-CoA acyltransferase: PYWP30_01086.
- 3-Oxo-OPC6-CoA <=> OPC4-CoA. OPC4-CoA + Acetyl-CoA <=> CoA + 3-Oxo-OPC6-CoA (R07895, EC 2.3.1.16). Catalysed by acetyl-CoA acyltransferase: PYWP30_01086.
- 3-Oxo-OPC4-CoA <=> (+)-7-Isojasmonic acid CoA. (+)-7-Isojasmonic acid CoA + Acetyl-CoA <=> CoA + 3-Oxo-OPC4-CoA (R07899, EC 2.3.1.16). Catalysed by acetyl-CoA acyltransferase: PYWP30_01086.
- Geranylgeranyl diphosphate <=> Prephytoene diphosphate. 2 Geranylgeranyl diphosphate <=> Diphosphate + Prephytoene diphosphate (R02065, EC 2.5.1.32). Catalysed by 15-cis-phytoene synthase: PYWP30_01286.
- Prephytoene diphosphate <=> 15-cis-Phytoene. Prephytoene diphosphate <=> Diphosphate + 15-cis-Phytoene (R04218, EC 2.5.1.32). Catalysed by 15-cis-phytoene synthase: PYWP30_01286.
- L-Glutamate <=> L-Glutamyl-tRNA(Glu). tRNA(Glu) + L-Glutamate + ATP <=> L-Glutamyl-tRNA(Glu) + Diphosphate + AMP (R05578, EC 6.1.1.17). Catalysed by glutamyl-tRNA synthetase: PYWP30_01875.
- 2-Phosphoglycolate <=> Glycolate. 2-Phosphoglycolate + H2O <=> Glycolate + Orthophosphate (R01334, EC 3.1.3.18). Catalysed by phosphoglycolate phosphatase: PYWP30_00963.
- Glycolate + Oxygen <=> Glyoxylate + Hydrogen peroxide (R00475, EC 1.1.3.15). Catalysed by glycolate dehydrogenase FAD-linked subunit: PYWP30_00463, PYWP30_01352.
- Glyoxylate + L-Glutamate <=> 2-Oxoglutarate + Glycine. Glycine + 2-Oxoglutarate <=> Glyoxylate + L-Glutamate (R00372, EC 2.6.1.-). Catalysed by 2-aminoadipate transaminase: PYWP30_00150, PYWP30_01559.
- Glycine <=> L-Serine. 5,10-Methylenetetrahydrofolate + Glycine + H2O <=> Tetrahydrofolate + L-Serine (R00945, EC 2.1.2.1). Catalysed by glycine hydroxymethyltransferase: PYWP30_00050.
- Hydroxypyruvate <=> D-Glycerate. D-Glycerate + NAD+ <=> Hydroxypyruvate + NADH + H+ (R01388, EC 1.1.1.26). Catalysed by glyoxylate reductase: PYWP30_00200.
- D-Ribulose 5-phosphate <=> L-3,4-Dihydroxybutan-2-one 4-phosphate. D-Ribulose 5-phosphate <=> L-3,4-Dihydroxybutan-2-one 4-phosphate + Formate (R07281, EC 4.1.99.12). Catalysed by 3,4-dihydroxy 2-butanone 4-phosphate synthase: PYWP30_01860.
- 5-Amino-6-(1-D-ribitylamino)uracil + L-3,4-Dihydroxybutan-2-one 4-phosphate <=> 6,7-Dimethyl-8-(D-ribityl)lumazine. 5-Amino-6-(1-D-ribitylamino)uracil + L-3,4-Dihydroxybutan-2-one 4-phosphate <=> 6,7-Dimethyl-8-(D-ribityl)lumazine + 2 H2O + Orthophosphate (R04457, EC 2.5.1.78). Catalysed by 6,7-dimethyl-8-ribityllumazine synthase: PYWP30_01668.
- 6,7-Dimethyl-8-(D-ribityl)lumazine <=> Riboflavin. 2 6,7-Dimethyl-8-(D-ribityl)lumazine <=> Riboflavin + 5-Amino-6-(1-D-ribitylamino)uracil (R00066, EC 2.5.1.9). Catalysed by riboflavin synthase: PYWP30_01364.
- FMN <=> FAD. ATP + FMN <=> Diphosphate + FAD (R00161, EC 2.7.7.2). Catalysed by FAD synthetase: PYWP30_02241.
- Demethylmenaquinol <=> Menaquinol. Demethylmenaquinol + S-Adenosyl-L-methionine <=> Menaquinol + S-Adenosyl-L-homocysteine (R09736, EC 2.1.1.163). Catalysed by demethylmenaquinone methyltransferase / 2-methoxy-6-polyprenyl-1,4-benzoquinol methylase: PYWP30_01578.
- 4-Hydroxybenzoate + all-trans-Polyprenyl diphosphate <=> 4-Hydroxy-3-polyprenylbenzoate. all-trans-Polyprenyl diphosphate + 4-Hydroxybenzoate <=> 4-Hydroxy-3-polyprenylbenzoate + Diphosphate (R05000, EC 2.5.1.39). Catalysed by 4-hydroxybenzoate polyprenyltransferase: PYWP30_01605.
- 4-Hydroxy-3-polyprenylbenzoate <=> 2-Polyprenylphenol. 2-Polyprenylphenol + CO2 <=> 4-Hydroxy-3-polyprenylbenzoate (R04985, EC 4.1.1.98). Catalysed by 4-hydroxy-3-polyprenylbenzoate decarboxylase: PYWP30_00822; flavin prenyltransferase: PYWP30_00626.
- 2-Methoxy-6-all-trans-polyprenyl-1,4-benzoquinol <=> 5-Methoxy-2-methyl-3-(all-trans-polyprenyl)benzene-1,4-diol. S-Adenosyl-L-methionine + 2-Methoxy-6-all-trans-polyprenyl-1,4-benzoquinol <=> S-Adenosyl-L-homocysteine + 5-Methoxy-2-methyl-3-(all-trans-polyprenyl)benzene-1,4-diol (R09737, EC 2.1.1.201). Catalysed by demethylmenaquinone methyltransferase / 2-methoxy-6-polyprenyl-1,4-benzoquinol methylase: PYWP30_01578.
